Nostoc-punctiforme (paromita98/RECONSTRUCTION-OF-GENOME-SCALE-METABOLIC-MODEL): phenylethylamine degradation I
Organism: Nostoc punctiforme
19 reactions and 3 genes.

reaction | equation | compartment | EC | gene rule | PMID
rxn01564_c0: Tryptamine:oxygen oxidoreductase(deaminating)(flavin-containing) | H2O + O2 + Tryptamine => H2O2 + NH3 + Indoleacetaldehyde | cytosol | 1.4.3.22 | NC_010628_1_6115569_6113656 | -
rxn01715_c0: Tyramine:oxygen oxidoreductase(deaminating)(flavin-containing) | H2O + O2 + Tyramine => H2O2 + NH3 + 4-Hydroxyphenylacetaldehyde | cytosol | 1.4.3.21, 1.4.3.4, 1.4.3.9 | NC_010628_1_6115569_6113656 | -
rxn01833_c0: Aminoacetone:oxygen oxidoreductase(deaminating)(flavin-containing) | H2O + O2 + Aminoacetone => H2O2 + NH3 + 2-Oxopropanal | cytosol | 1.4.3.21, 1.4.3.4, 1.4.3.9 | NC_010628_1_6115569_6113656 | -
rxn01836_c0: 4-[(1R)-2-Amino-1-hydroxyethyl]-1,2-benzenediol:oxygen oxidoreductase(deaminating)(flavin-containing) | H2O + O2 + Arterenol => H2O2 + NH3 + 3,4-Dihydroxymandelaldehyde | cytosol | 1.4.3.21, 1.4.3.4, 1.4.3.9 | NC_010628_1_6115569_6113656 | -
rxn01903_c0: Phenethylamine:oxygen oxidoreductase (deaminating) | H2O + O2 + Phenethylamine => H2O2 + NH3 + alpha-Tolualdehyde | cytosol | 1.4.3.21, 1.4.3.4, 1.4.3.9 | NC_010628_1_6115569_6113656 | -
rxn01840_c0: Phenylacetaldehyde:NAD+ oxidoreductase | H2O + NAD + alpha-Tolualdehyde <=> H+ + NADH + PACT | cytosol | 1.2.1.39 | NC_010628_1_1438397_1439881 or NC_010628_1_6551287_6552795 | -
rxn02081_c0: 5-Hydroxytryptamine:oxygen oxidoreductase(deaminating)(flavin-containing) | H2O + O2 + Serotonin => H2O2 + NH3 + 5-Hydroxyindoleacetaldehyde | cytosol | 1.4.3.21, 1.4.3.4, 1.4.3.9 | NC_010628_1_6115569_6113656 | -
rxn02087_c0: 4-[(1R)-1-Hydroxy-2-(methylamino)ethyl]-1,2-benzenediol:oxygen oxidoreductase(deaminating)(flavin-containing) | H2O + O2 + L-Adrenaline => H2O2 + 3,4-Dihydroxymandelaldehyde + Methanamine | cytosol | 1.4.3.21, 1.4.3.4, 1.4.3.9 | NC_010628_1_6115569_6113656 | -
rxn02826_c0: N-Acetylputrescine:oxygen oxidoreductase(deaminating)(flavin-containing) | H2O + O2 + N-Acetylputrescine => H2O2 + NH3 + N4-Acetylaminobutanal | cytosol | 1.4.3.21, 1.4.3.4, 1.4.3.9 | NC_010628_1_6115569_6113656 | -
rxn02993_c0: 4-(2-Aminoethyl)-1,2-benzenediol:oxygen oxidoreductase(deaminating)(flavin-containing) | H2O + O2 + Dopamine => H2O2 + NH3 + Protocatechuatealdehyde | cytosol | 1.4.3.21, 1.4.3.4, 1.4.3.9 | NC_010628_1_6115569_6113656 | -
rxn03195_c0: N-Methylhistamine:oxygen oxidoreductase (deaminating) (copper-containing) | H2O + O2 + 3-Methylhistamine => H2O2 + NH3 + Methylimidazoleacetaldehyde | cytosol | 1.4.3.21, 1.4.3.4, 1.4.3.9 | NC_010628_1_6115569_6113656 | -
rxn03342_c0: 3-Methoxytyramine:oxygen oxidoreductase (deaminating) (copper-containing) | H2O + O2 + 3-Methoxytyramine => H2O2 + NH3 + 3-Methoxy-4-hydroxyphenylacetaldehyde | cytosol | 1.4.3.21, 1.4.3.4, 1.4.3.9 | NC_010628_1_6115569_6113656 | -
rxn03345_c0: L-Normetanephrine:oxygen oxidoreductase (deaminating) (copper-containing) | H2O + O2 + L-Normetanephrine => H2O2 + NH3 + 3-Methoxy-4-hydroxyphenylglycolaldehyde | cytosol | 1.4.3.21, 1.4.3.4, 1.4.3.9 | NC_010628_1_6115569_6113656 | -
rxn03346_c0: L-Metanephrine:oxygen oxidoreductase (deaminating) (flavin-containing) | H2O + O2 + L-Metanephrine => H2O2 + Methanamine + 3-Methoxy-4-hydroxyphenylglycolaldehyde | cytosol | 1.4.3.21, 1.4.3.4, 1.4.3.9 | NC_010628_1_6115569_6113656 | -
rxn03358_c0: 3-Hydroxykynurenamine:oxygen oxidoreductase(deaminating)(flavin-containing) | O2 + 3-Hydroxykynurenamine => H2O2 + NH3 + Quinoline-4,8-diol | cytosol | 1.4.3.21, 1.4.3.4, 1.4.3.9 | NC_010628_1_6115569_6113656 | -
rxn03359_c0: 5-Hydroxykynurenamine:oxygen oxidoreductase(deaminating)(flavin-containing) | O2 + 5-Hydroxykynurenamine => H2O2 + NH3 + Quinoline-4,6-diol | cytosol | 1.4.3.21, 1.4.3.4, 1.4.3.9 | NC_010628_1_6115569_6113656 | -
rxn11875_c0: didemethylcitalopram:oxygen oxidoreductase(deaminating)(flavin-containing) | H2O + O2 + Didemethylcitalopram => H2O2 + NH3 + Citalopram aldehyde | cytosol | 1.4.3.21, 1.4.3.4, 1.4.3.9 | NC_010628_1_6115569_6113656 | -
rxn12038_c0: Citalopram:oxygen oxidoreductase(deaminating)(flavin-containing) | H2O + O2 + Citalopram => H2O2 + Citalopram aldehyde + (CH3)2NH | cytosol | 1.4.3.21, 1.4.3.4, 1.4.3.9 | NC_010628_1_6115569_6113656 | -
rxn12039_c0: Demethylcitalopram:oxygen oxidoreductase(deaminating)(flavin-containing) | H2O + O2 + Demethylcitalopram => H2O2 + Methanamine + Citalopram aldehyde | cytosol | 1.4.3.21, 1.4.3.4, 1.4.3.9 | NC_010628_1_6115569_6113656 | -